A KEGG organism pathway
Organism: Elizabethkingia sp. JS20170427COW (Prokaryotes > Bacteria > Bacteroidota > Elizabethkingia)
Derived from the reference map by orthology, which does not show that the pathway is active here.

## Reaction sequence 1
1) D-Glucose 1-phosphate => dTDP-glucose. dTTP + D-Glucose 1-phosphate <=> Diphosphate + dTDP-glucose (R02328, EC 2.7.7.24). Catalysed by glucose-1-phosphate thymidylyltransferase: rfbA (FGE20_02965).
2) dTDP-glucose => dTDP-4-oxo-6-deoxy-D-glucose. dTDP-glucose <=> dTDP-4-oxo-6-deoxy-D-glucose + H2O (R06513, EC 4.2.1.46). Catalysed by dTDP-glucose 4,6-dehydratase: rfbB (FGE20_02960).
3) dTDP-4-oxo-6-deoxy-D-glucose <=> dTDP-4-dehydro-beta-L-rhamnose (R06514, EC 5.1.3.13). Catalysed by dTDP-4-dehydrorhamnose 3,5-epimerase: rfbC (FGE20_02955).
4) dTDP-4-dehydro-beta-L-rhamnose => dTDP-L-rhamnose. dTDP-L-rhamnose + NADP+ <=> dTDP-4-dehydro-beta-L-rhamnose + NADPH + H+ (R02777, EC 1.1.1.133). Catalysed by dTDP-4-dehydrorhamnose reductase: rfbD (FGE20_05965).

## Reaction sequence 2 (genes listed for only part of it)
1) UDP-N-acetyl-alpha-D-glucosamine => UDP-N-acetyl-2-amino-2-deoxy-D-glucuronate. UDP-N-acetyl-alpha-D-glucosamine + 2 NAD+ + H2O <=> UDP-N-acetyl-2-amino-2-deoxy-D-glucuronate + 2 NADH + 2 H+ (R00421, EC 1.1.1.136). Catalysed by UDP-N-acetyl-D-glucosamine/UDP-N-acetyl-D-galactosamine dehydrogenase: FGE20_07975.
2) UDP-N-acetyl-2-amino-2-deoxy-D-glucuronate <=> UDP-N-acetyl-D-galactosaminuronic acid. Reaction R08706. No gene is listed for this step.
3) From the substrate of step 1: UDP-N-acetyl-alpha-D-glucosamine => UDP-N-acetyl-D-galactosamine. Reaction R00418. No gene is listed for this step.
4) UDP-N-acetyl-D-galactosamine => UDP-N-acetyl-D-galactosaminuronic acid. UDP-N-acetyl-D-galactosamine + 2 NAD+ + H2O <=> UDP-N-acetyl-D-galactosaminuronic acid + 2 NADH + 2 H+ (R06894, EC 1.1.1.-). Catalysed by UDP-N-acetyl-D-glucosamine/UDP-N-acetyl-D-galactosamine dehydrogenase: FGE20_07975.

## Further reactions
- UDP-glucose => UDP-glucuronate. UDP-glucose + H2O + 2 NAD+ <=> UDP-glucuronate + 2 NADH + 2 H+ (R00286, EC 1.1.1.22). Catalysed by UDPglucose 6-dehydrogenase: FGE20_07970, FGE20_07980.
- UDP-2-acetamido-2-deoxy-alpha-D-ribo-hex-3-uluronate => UDP-2-acetamido-3-amino-2,3-dideoxy-alpha-D-glucuronate. UDP-2-acetamido-2-deoxy-alpha-D-ribo-hex-3-uluronate + L-Glutamate <=> UDP-2-acetamido-3-amino-2,3-dideoxy-alpha-D-glucuronate + 2-Oxoglutarate (R10141, EC 2.6.1.98). Catalysed by UDP-2-acetamido-2-deoxy-ribo-hexuluronate aminotransferase: FGE20_11515.
- D-Mannose 1-phosphate <=> GDP-mannose. GTP + D-Mannose 1-phosphate <=> Diphosphate + GDP-mannose (R00885, EC 2.7.7.13). Catalysed by mannose-1-phosphate guanylyltransferase: FGE20_04325.

## Other genes on the map
- galE (FGE20_11510): UDP-glucose 4-epimerase GalE [K01784; EC 5.1.3.2]
- FGE20_05315: NAD-dependent epimerase/dehydratase family protein [K08679; EC 5.1.3.6]
- FGE20_07985: NAD-dependent epimerase/dehydratase family protein [K08679; EC 5.1.3.6]
- FGE20_07230: phosphoheptose isomerase [K01809; EC 5.3.1.8]
- glmM (FGE20_04895): phosphoglucosamine mutase [K01840; EC 5.4.2.8]

## Compounds on the reference map, across all species
UDP-glucose; UDP-N-acetyl-alpha-D-glucosamine; UDP-alpha-D-galactose; D-Fructose 6-phosphate; GDP-mannose; D-Glucose 1-phosphate; CMP-N-acetylneuraminate; UDP-glucuronate; UDP-N-acetyl-D-galactosamine; N-Acetylneuraminate; D-Mannose 6-phosphate; GDP-L-fucose; CDP-glucose; UDP-D-galacturonate; D-Mannose 1-phosphate; N-Acetyl-D-mannosamine; dTDP-4-dehydro-beta-L-rhamnose; dTDP-glucose; UDP-N-acetyl-D-mannosamine; CDP-4-dehydro-6-deoxy-D-glucose; GDP-4-dehydro-6-deoxy-D-mannose; CDP-abequose; UDP-L-iduronate; GDP-6-deoxy-D-talose; GDP-6-deoxy-D-mannose; dTDP-6-deoxy-beta-L-talose; dTDP-L-rhamnose; CDP-3,6-dideoxy-D-glucose; CDP-3,6-dideoxy-D-mannose; UDP-alpha-D-galactofuranose; dTDP-4-amino-4,6-dideoxy-D-glucose; CDP-4-dehydro-3,6-dideoxy-D-glucose; dTDP-4-amino-4,6-dideoxy-D-galactose; N-Acetyl-alpha-D-glucosamine 1-phosphate; UDP-N-acetyl-2-amino-2-deoxy-D-glucuronate; UDP-2-acetamido-4-dehydro-2,6-dideoxyglucose; UDP-2-acetamido-4-amino-2,4,6-trideoxy-alpha-D-glucose; dTDP-4-acetamido-4,6-dideoxy-D-glucose; UDP-N-acetyl-D-mannosaminouronate; dTDP-D-fucose; dTDP-4-oxo-6-deoxy-D-glucose; dTDP-3-oxo-6-deoxy-D-glucose; dTDP-3-amino-3,6-dideoxy-D-glucose; UDP-N-acetyl-D-galactosaminuronic acid; CDP-4-dehydro-3,6-dideoxy-D-glucose epimer; CDP-ascarylose; UDP-2,3-diacetamido-2,3-dideoxy-alpha-D-glucuronate; UDP-2,3-diacetamido-2,3-dideoxy-alpha-D-mannuronate; UDP-2-acetamido-2,6-dideoxy-beta-L-arabino-hexos-4-ulose; dTDP-3-amino-3,6-dideoxy-alpha-D-galactopyranose; dTDP-3-dehydro-6-deoxy-alpha-D-galactopyranose; UDP-4-amino-4,6-dideoxy-N-acetyl-beta-L-altrosamine; UDP-2,4-bis(acetamido)-2,4,6-trideoxy-beta-L-altropyranose; 2,4-Bis(acetamido)-2,4,6-trideoxy-beta-L-altropyranose; Pseudaminic acid; CMP-pseudaminic acid; dTDP-3-acetamido-3,6-dideoxy-alpha-D-galactopyranose; UDP-2-acetamido-3-amino-2,3-dideoxy-alpha-D-glucuronate; UDP-2-acetamido-2-deoxy-alpha-D-ribo-hex-3-uluronate; dTDP-4-acetamido-4,6-dideoxy-alpha-D-galactose; GDP-4-dehydro-3,6-dideoxy-alpha-D-mannose; GDP-beta-L-colitose; GDP-4-amino-4,6-dideoxy-alpha-D-mannose; GDP-4-acetamido-4,6-dideoxy-alpha-D-mannose; dTDP-alpha-D-fucofuranose; UDP-2-acetamido-2,6-dideoxy-beta-L-talose; UDP-2-acetamido-2,6-dideoxy-beta-L-lyxo-4-hexulose; UDP-N-acetyl-beta-L-fucosamine; UDP-2-acetamido-2-deoxy-alpha-D-galacturonamide; UDP-2,3-dideoxy-2-acetamido-3-acetamidino-alpha-D-mannuronic acid; UDP-2-acetamido-4-(D-alanylamino)-2,4,6-trideoxy-alpha-D-glucopyranose; UDP-2-acetamido-4-(D-alanylamino)-2,4,6-trideoxy-alpha-D-mannopyranose; 2-Acetamido-4-(D-alanylamino)-2,4,6-trideoxy-D-mannopyranose; 5-N-Acetyl-7-N-(D-alanyl)-legionaminic acid; CMP-5-N-acetyl-7-N-(D-alanyl)-legionaminic acid; UDP-2,4-diacetamido-2,4,6-trideoxy-beta-L-idose; UDP-2,4-diacetamido-2,4,6-trideoxy-beta-L-gulose; 2,4-Diacetamido-2,4,6-trideoxy-beta-L-gulose; 5,7-Diacetamido-3,5,7,9-tetradeoxy-L-glycero-D-galacto-non-2-ulosonic acid; CMP-5,7-diacetamido-3,5,7,9-tetradeoxy-L-glycero-D-galacto-non-2-ulosonic acid; dTDP-3-acetamido-3,6-dideoxy-alpha-D-glucose; UDP-2-acetamido-2,6-dideoxy-beta-L-mannose; UDP-2-acetamido-2,6-dideoxy-beta-L-glucose; UDP-2-acetamido-2,6-dideoxy-alpha-D-galactose; UDP-2-acetamido-2,6-dideoxy-alpha-D-glucose; UDP-2,6-dideoxy-2-acetamidino-beta-L-galactose; UDP-4-amino-4,6-dideoxy-N-acetyl-beta-L-idosamine; GDP-N-formyl-alpha-D-perosamine; UDP-2-acetamido-4-amino-2,4,6-trideoxy-D-galactose; UDP-2-acetamido-2-deoxy-L-altruronic acid

This pathway is O-Antigen nucleotide sugar biosynthesis - Elizabethkingia sp. JS20170427COW.
KEGG pathway elt00541
Class: Metabolism > Glycan biosynthesis and metabolism

The O-antigen is a repetitive glycan polymer with a repeat unit of two to six sugar residues, and comprises the outermost and immunogenic domain of the lipopolysaccharide (map00540). Most of the sugar residues are derived from nucleotide sugars and the genes for their biosynthesis seem to be well conserved among Gram-negative bacterial species. They include UDP-sugars synthesized from Glc-1P via UDP-Glc or from GlcNAc-1P via UDP-GlcNAc, GDP-sugars synthesized from Fru-6P via GDP-Man, and dTDP-sugars and CDP-sugars synthesized from Glc-1P via dTDP-Glc and CDP-Glc, respectively. CMP-sugars are also synthesized from UDP-GlcNAc. The O-antigen nucleotide sugar biosynthesis genes often form gene clusters with glycosyltransferase genes and other processing genes such as for translocation and polymerization.

## Modules complete in this genome
- CMP-KDO biosynthesis, ribulose-5P => CMP-KDO (M00063)
- dTDP-L-Rha biosynthesis, Glc-1P => dTDP-L-Rha (M00793)

## Related pathways
- Amino sugar and nucleotide sugar metabolism
